A KEGG organism pathway
Organism: Stutzerimonas stutzeri A1501 (Prokaryotes > Bacteria > other Gammaproteobacteria > Stutzerimonas)
Derived from the reference map by orthology, which does not show that the pathway is active here.

Reactions:
Palmitoyl-CoA => Hexadecanoic acid. Palmitoyl-CoA + H2O <=> CoA + Hexadecanoic acid (R01274, EC 3.1.2.2, 3.1.2.20, 3.1.2.-). Catalysed by acyl-CoA thioesterase I: tesA (PST_2020); acyl-CoA thioesterase II: tesB (PST_0884); acyl-CoA thioesterase: PST_4028.
Stearoyl-CoA => Oleoyl-CoA. Stearoyl-CoA + 2 Ferrocytochrome b5 + Oxygen + 2 H+ <=> Oleoyl-CoA + 2 Ferricytochrome b5 + 2 H2O (R02222, EC 1.14.19.1). Catalysed by stearoyl-CoA desaturase (Delta-9 desaturase): PST_0057.
Palmitoyl-CoA => Palmitoleoyl-CoA. Palmitoyl-CoA + 2 Ferrocytochrome b5 + Oxygen + 2 H+ <=> Palmitoleoyl-CoA + 2 Ferricytochrome b5 + 2 H2O (R12173, EC 1.14.19.1). Catalysed by stearoyl-CoA desaturase (Delta-9 desaturase): PST_0057.

Name of this pathway: Biosynthesis of unsaturated fatty acids - Stutzerimonas stutzeri A1501
KEGG pathway psa01040
Class: Metabolism > Lipid metabolism
